Glutathione metabolism in an unnamed organism
Subsystem of iJB785 (BioModels BIOMD0000001083), a genome-scale metabolic model of an unnamed organism. It holds 12 reactions and 13 genes.
The model assigns no subsystems; reactions are grouped by the KEGG pathway of their KEGG reaction, so a group may be only a fragment of its pathway.

1. Ornithine Decarboxylase (ORNDC), EC 4.1.1.17
   H+ + Ornithine => CO2 + Putrescine  (cytosol)
   Genes: SYNPCC7942_RS03625
   Rhea 22964, 22967; KEGG R00670; MetaNetX MNXR102209

2. Spermidine synthase (SPMS), EC 2.5.1.16
   S-Adenosylmethioninamine + Putrescine => 5-Methylthioadenosine + H+ + Spermidine  (cytosol)
   Genes: SYNPCC7942_RS03225
   Rhea 12724, 12721; KEGG R01920; MetaNetX MNXR95860

3. Spermine synthase (SPRMS), EC 2.5.1.22, 2.5.1.16
   S-Adenosylmethioninamine + Spermidine => 5-Methylthioadenosine + H+ + Spermine  (cytosol)
   Genes: SYNPCC7942_RS03225
   Rhea 19976, 19973; KEGG R02869; MetaNetX MNXR96042

4. Phosphogluconate dehydrogenase (GND), EC 1.1.1.44, 1.1.1.351
   6-Phospho-D-gluconate + NADP+ => CO2 + NADPH + D-Ribulose 5-phosphate  (cytosol)
   Genes: SYNPCC7942_RS00195
   Rhea 10116, 10117; KEGG R01528; MetaNetX MNXR100389

5. Isocitrate dehydrogenase (NADP) (ICDHyr), EC 1.1.1.42
   Isocitrate + NADP+ => 2-Oxoglutarate + CO2 + NADPH  (cytosol)
   Genes: SYNPCC7942_RS08745
   Rhea 19629, 19630; KEGG R00267; MetaNetX MNXR100781

6. 5-Oxoproline amidohydrolase (ATP-hydrolysing) (ir) (OPAH), EC 3.5.2.9
   5-Oxoproline + ATP + 2 H2O => ADP + L-Glutamate + H+ + Phosphate  (cytosol)
   Genes: SYNPCC7942_RS12145
   Rhea 10348, 10349; KEGG R00251; MetaNetX MNXR138674

7. Gamma-glutamylcysteine synthetase (GLUCYS), EC 6.3.2.2
   ATP + L-Cysteine + L-Glutamate => ADP + Gamma-L-Glutamyl-L-cysteine + H+ + Phosphate  (cytosol)
   Genes: SYNPCC7942_RS11455
   Rhea 13285, 13287; KEGG R00894; MetaNetX MNXR100074

8. Glutathione synthetase (GTHS), EC 6.3.2.3
   ATP + Gamma-L-Glutamyl-L-cysteine + Glycine => ADP + Reduced glutathione + H+ + Phosphate  (cytosol)
   Genes: SYNPCC7942_RS11815
   Rhea 13558, 13557; KEGG R00497; MetaNetX MNXR100450

9. Glutathione peridoxase (GTHPi), EC 1.11.1.9
   2 Reduced glutathione + Hydrogen peroxide => Oxidized glutathione + 2 H2O  (cytosol)
   Genes: SYNPCC7942_RS06220
   Rhea 16833, 16836; KEGG R00274; MetaNetX MNXR100446

10. Glutathione oxidoreductase (GTHOr), EC 1.8.1.7
   Oxidized glutathione + H+ + NADPH <=> 2 Reduced glutathione + NADP+  (cytosol)
   Genes: SYNPCC7942_RS04355
   Rhea 11740, 11743; KEGG R00115; MetaNetX MNXR100098

11. Glutathione hydralase (periplasmic) (GTHRDH_syn), EC 3.4.19.13
   Reduced glutathione + H2O => Cys Gly + L-Glutamate  (cytosol)
   Genes: SYNPCC7942_RS00940 or SYNPCC7942_RS13430
   Rhea 28809, 28808; KEGG R00494; MetaNetX MNXR100136

12. Alanyl aminopeptidase (cys-gly) (AMPTASECG), EC 3.4.11.2, 3.4.13.18, 3.4.11.23, 3.4.11.1, 3.4.13.-
   Cys Gly + H2O => L-Cysteine + Glycine  (cytosol)
   Genes: SYNPCC7942_RS05815 or SYNPCC7942_RS06095
   Rhea 28786, 28785; KEGG R00899; MetaNetX MNXR95828

Genes: SYNPCC7942_RS03625, SYNPCC7942_RS00195, SYNPCC7942_RS11455, SYNPCC7942_RS06220, SYNPCC7942_RS04355, SYNPCC7942_RS05815, SYNPCC7942_RS06095, SYNPCC7942_RS03225, SYNPCC7942_RS00940, SYNPCC7942_RS13430, SYNPCC7942_RS08745, SYNPCC7942_RS11815, SYNPCC7942_RS12145